Cysteine Metabolism in an organism or community that the file does not name
Subsystem of iCTH775 (maranasgroup/iCTH669), a genome-scale metabolic model of an organism or community that the file does not name. It holds 13 reactions and 17 genes.
The model file names no subsystems; reactions are grouped by the subsystem or pathway that their identifiers have in BiGG, VMH, KEGG or MetaCyc, so a group may be only a fragment of its pathway.

1. Adenylyl-sulfate kinase, EC 2.7.1.25
   APS_c + ATP_c => ADP_c + H plus c + 3 phosphoadenylylsulfate c  (cytosol)
   Genes: CLO1313_RS00635_CDS_1 [CLO1313_RS00635]

2. 3-Mercaptolactate:NAD+ oxidoreductase irreversible, EC 1.1.1.27
   H plus c + Mercaptopyruvate_c + NADH_c => 3 Mercaptolactate c + NAD_c  (cytosol)
   Genes: CLO1313_RS05890_CDS_1 [CLO1313_RS05890] or CLO1313_RS09495_CDS_1 [CLO1313_RS09495]

3. Phosphoadenylyl-sulfate reductase (thioredoxin), EC 1.8.4.8
   3 phosphoadenylylsulfate c + Reduced thioredoxin => H plus c + Adenosine 3 5 bisphosphate c + Sulfite_c + Oxidized thioredoxin  (cytosol)
   Genes: CLO1313_RS00625_CDS_1 [CLO1313_RS00625] or CLO1313_RS00630_CDS_1 [CLO1313_RS00630]

4. 3',5'-bisphosphate nucleotidase, EC 2.7.1.25
   H2O_c + Adenosine 3 5 bisphosphate c => AMP_c + Phosphate_c  (cytosol)
   Genes: CLO1313_RS00635_CDS_1 [CLO1313_RS00635]

5. Serine O-acetyltransferase, EC 2.3.1.30
   Acetyl CoA c + L Serine c => O Acetyl L serine c + CoA_c  (cytosol)
   Genes: CLO1313_RS13840_CDS_1 [CLO1313_RS13840]

6. Cysteine synthase, EC 2.5.1.47, 2.5.1.65
   O Acetyl L serine c + H2S_c => Acetate_c + L Cysteine c  (cytosol)
   Genes: CLO1313_RS12835_CDS_1 [CLO1313_RS12835] or CLO1313_RS11805_CDS_1 [CLO1313_RS11805] or CLO1313_RS11850_CDS_1 [CLO1313_RS11850] or CLO1313_RS12845_CDS_1 [CLO1313_RS12845]

7. Cysteine Desulfhydrase, EC 4.4.1.1, 4.4.1.8
   L Cysteine c + H2O_c => H2S_c + H plus c + NH3_c + Pyruvate_c  (cytosol)
   Genes: CLO1313_RS11800_CDS_1 [CLO1313_RS11800] or CLO1313_RS01965_CDS_1 [CLO1313_RS01965] or CLO1313_RS01970_CDS_1 [CLO1313_RS01970]

8. Alanyl aminopeptidase (cys-gly), EC 3.4.11.1, 3.4.11.2, 3.4.11.23, 3.4.13.3
   Cys Gly c + H2O_c <=> L Cysteine c + Glycine_c  (cytosol)
   Genes: CLO1313_RS03625_CDS_1 [CLO1313_RS03625]

9. O-acetyl-L-serine sulfhydrylase, EC 2.5.1.47, 2.5.1.48
   O Acetyl L serine c + H2S2O3_c => Acetate_c + H plus c + S sulfocysteine c  (cytosol)
   Genes: CLO1313_RS11800_CDS_1 [CLO1313_RS11800] or CLO1313_RS12835_CDS_1 [CLO1313_RS12835] or CLO1313_RS11850_CDS_1 [CLO1313_RS11850] or CLO1313_RS12845_CDS_1 [CLO1313_RS12845] or GenBank_Cys/Met_metabolism_pyridoxal__phosphate__dependent_protein

10. Cysteine synthase Thiosulfate, EC 2.5.1.47, 2.5.1.49
   O Acetyl L serine c + Reduced thioredoxin + H2S2O3_c => Acetate_c + L Cysteine c + H plus c + Sulfite_c + Oxidized thioredoxin  (cytosol)
   Genes: CLO1313_RS12835_CDS_1 [CLO1313_RS12835] or CLO1313_RS11805_CDS_1 [CLO1313_RS11805] or CLO1313_RS12845_CDS_1 [CLO1313_RS12845] or CLO1313_RS11850_CDS_1 [CLO1313_RS11850]

11. Cystathionine beta-lyase, cystine, EC 4.4.1.1, 4.4.1.8
   L Cystine c + H2O_c => NH3_c + Pyruvate_c + Thiocysteine_c  (cytosol)
   Genes: CLO1313_RS11800_CDS_1 [CLO1313_RS11800] or CLO1313_RS01965_CDS_1 [CLO1313_RS01965] or CLO1313_RS01970_CDS_1 [CLO1313_RS01970]

12. Cysteine transaminase, EC 2.6.1.1
   L Glutamate c + Mercaptopyruvate_c => 2 Oxoglutarate c + L Cysteine c  (cytosol)
   Genes: Cthe_0580 or Cthe_0755

13. Aspartate aminotransferase, cysteate forming, EC 2.6.1.1
   L Cysteate c + 2 Oxoglutarate c <=> 3 Sulfopyruvate c + L Glutamate c  (cytosol)
   Genes: Cthe_0580 or Cthe_0755